One subsystem of 37915.26 (emmamglass/ProbioticsAndWomensHealth), a genome-scale metabolic model of Dietzia maris: 16 reactions and 30 genes.
The model file names no subsystems; reactions are grouped by the subsystem or pathway that their identifiers have in BiGG, VMH, KEGG or MetaCyc, so a group may be only a fragment of its pathway.
Identifiers like spiu:SPICUR_03650 are KEGG genes, often of other species, which seem to stand in for this genome's matching genes.

reaction | equation | compartment | EC | gene rule | PMID
L-Lactate Dehydrogenase (Ferricytochrome) | 2 Cytochrome c3+ + L-Lactate <=> Pyruvate + 2 Cytochrome c2+ + 2 H+ | cytosol | 1.1.2.3 | spiu:SPICUR_03650 or dit:C3V38_01375 | -
ATP:pyruvate, water phosphotransferase | H2O + ATP + Pyruvate => Phosphate + AMP + Phosphoenolpyruvate + 3 H+ | cytosol | 2.7.9.2 | gvi:glr2690 or diz:CT688_14555 | -
NTP:pyruvate O2-phosphotransferase | NTP + Pyruvate <=> NDP + Phosphoenolpyruvate + H+ | cytosol | 2.7.1.40 | dpc:A6048_01340 or dlu:A6035_06905 | -
Phosphoenolpyruvate Carboxylase | H2O + CO2 + Phosphoenolpyruvate <=> Phosphate + Oxaloacetate + H+ | cytosol | 4.1.1.31 | dlu:A6035_00500 | -
(S)-Malate:(acceptor) oxidoreductase | FAD + L-Malate <=> Oxaloacetate + FADH2 | cytosol | 1.1.5.4 | mche:BB28_13380 or dit:C3V38_14910 | -
Pyruvate:Ubiquinone Oxidoreductase | Ferricytochrome b1 + H2O + Pyruvate <=> Ferrocytochrome b1 + CO2 + Acetate + 2 H+ | cytosol | 1.2.5.1 | nah:F5544_32900 or dlu:A6035_10655 | -
ATP:acetate adenylyltransferase | ATP + Acetate => Acetyl adenylate + PPi | cytosol | 6.2.1.1 | dlu:A6035_03790 or rch:RUM_09930 or diz:CT688_02500 or dlu:A6035_11650 | -
Acetyl Adenylate:Coa Acetyltransferase | CoA + Acetyl adenylate <=> AMP + Acetyl-CoA + H+ | cytosol | 6.2.1.1 | dlu:A6035_03790 or rch:RUM_09930 or diz:CT688_02500 or dlu:A6035_11650 | -
Malate Synthase | H2O + Acetyl-CoA + Glyoxalate => CoA + H+ + L-Malate | cytosol | 2.3.3.9, 4.1.3.2 | diz:CT688_08790 | -
'malic' enzyme | NAD + L-Malate <=> NADH + CO2 + Pyruvate | cytosol | 1.1.1.38, 1.1.1.39 | bsol:FSW04_19880 | -
Acetyl-CoA hydrolase | H2O + Acetyl-CoA => CoA + Acetate + H+ | cytosol | 3.1.2.1 | aex:Astex_0115 | -
Glyoxalase Ii | (R)-S-Lactoylglutathione + H2O <=> D-Lactate + GSH + H+ | cytosol | 3.1.2.6 | salk:FBQ74_06625 or diz:CT688_15865 or dit:C3V38_14320 or tbh:Tbon_05095 or sen:SACE_2031 or srg:XF24_00487 or kyr:CVV65_11150 | -
(R)-S-Lactoylglutathione methylglyoxal-lyase (isomerizing) | (R)-S-Lactoylglutathione <=> GSH + 2-Oxopropanal | cytosol | 4.4.1.5 | btk:BT9727_2965 or stp:Strop_1957 | -
D-Lactaldehyde Dehydrogenase | D-Lactaldehyde + NAD <=> NADH + H+ + 2-Oxopropanal | cytosol | 1.1.1.21, 1.1.1.78, 1.1.1.79 | actn:L083_2737 | -
Acylphosphatase | Acetylphosphate + H2O => Phosphate + Acetate + H+ | cytosol | 3.6.1.7 | dlu:A6035_08975 | -
(S)-Lactate:oxygen 2-oxidoreductase(decarboxylating) | O2 + L-Lactate => H2O + CO2 + Acetate | cytosol | 1.13.12.4 | dlu:A6035_10620 | -

Genes: spiu:SPICUR_03650, dit:C3V38_01375, gvi:glr2690, diz:CT688_14555, mche:BB28_13380, dit:C3V38_14910, salk:FBQ74_06625, diz:CT688_15865, dit:C3V38_14320, tbh:Tbon_05095, sen:SACE_2031, srg:XF24_00487, kyr:CVV65_11150, dlu:A6035_08975, dpc:A6048_01340, dlu:A6035_06905, btk:BT9727_2965, stp:Strop_1957, diz:CT688_08790, dlu:A6035_03790, rch:RUM_09930, diz:CT688_02500, dlu:A6035_11650, dlu:A6035_00500, dlu:A6035_10620, nah:F5544_32900, dlu:A6035_10655, bsol:FSW04_19880, actn:L083_2737, aex:Astex_0115

Subsystem: Pyruvate metabolism